One subsystem of Path2Models BMID000000141873, a genome-scale metabolic model of Staphylococcus aureus subsp. aureus M013: 24 reactions and 12 genes.
The model assigns no subsystems; reactions are grouped by the KEGG pathway of their KEGG reaction, so a group may be only a fragment of its pathway. Arrows are two-way because the pipeline did not curate directions.

1. R03898, EC 4.2.1.35
   H2O + citraconate(2-) ⇌ D-erythro-3-methylmalate(2-)  (intracellular)
   Genes: M013TW_2012 or M013TW_2013
   KEGG R03898

2. (2R,3S)-3-methylmalate:NAD+ oxidoreductase, EC 1.1.1.85, 1.1.1.n5
   NADH(2-) + CO(2) + 2-oxobutanoate ⇌ D-erythro-3-methylmalate(2-) + NAD(+)  (intracellular)
   Genes: M013TW_2011
   KEGG R00994

3. 3-Isopropylmalate:NAD+ oxidoreductase, EC 1.1.1.85
   H(+) + NADH(2-) + (2S)-2-isopropyl-3-oxosuccinate(2-) ⇌ NAD(+) + (2R,3S)-3-isopropylmalate(2-)  (intracellular)
   Genes: M013TW_2011
   KEGG R04426

4. 3-Isopropylmalate hydro-lyase, EC 4.2.1.33
   (2R,3S)-3-isopropylmalate(2-) ⇌ 2-isopropylmaleate(2-) + H2O  (intracellular)
   Genes: M013TW_2012 or M013TW_2013
   KEGG R04001

5. 2-Isopropylmalate hydro-lyase, EC 4.2.1.33
   (2S)-2-isopropylmalate(2-) ⇌ 2-isopropylmaleate(2-) + H2O  (intracellular)
   Genes: M013TW_2012 or M013TW_2013
   KEGG R03968

6. L-leucine:NAD+ oxidoreductase (deaminating), EC 1.4.1.9
   H(+) + NADH(2-) + NH4(+) + 4-methyl-2-oxopentanoate ⇌ L-leucine zwitterion + H2O + NAD(+)  (intracellular)
   Genes: M013TW_0541
   KEGG R01088

7. L-Leucine:2-oxoglutarate aminotransferase, EC 2.6.1.42, 2.6.1.6, 2.6.1.67
   4-methyl-2-oxopentanoate + L-glutamate ⇌ L-leucine zwitterion + 2-oxoglutarate  (intracellular)
   Genes: M013TW_0541
   KEGG R01090

8. L-Valine:2-oxoglutarate aminotransferase, EC 2.6.1.42, 2.6.1.6
   3-methyl-2-oxobutanoate + L-glutamate ⇌ L-valine zwitterion + 2-oxoglutarate  (intracellular)
   Genes: M013TW_0541
   KEGG R01214

9. L-Isoleucine:2-oxoglutarate aminotransferase, EC 2.6.1.42, 2.6.1.67
   2-oxoglutarate + L-isoleucine zwitterion ⇌ (S)-3-methyl-2-oxovalerate + L-glutamate  (intracellular)
   Genes: M013TW_0541
   KEGG R02199

10. (R)-2,3-Dihydroxy-3-methylpentanoate hydro-lyase, EC 4.2.1.9
   H2O + (S)-3-methyl-2-oxovalerate ⇌ (2R,3R)-2,3-dihydroxy-3-methylpentanoate  (intracellular)
   Genes: M013TW_2006
   KEGG R05070

11. (R)-2,3-Dihydroxy-3-methylpentanoate:NADP+ oxidoreductase (isomerizing), EC 1.1.1.86
   H(+) + (R)-3-hydroxy-3-methyl-2-oxopentanoate + NADPH ⇌ (2R,3R)-2,3-dihydroxy-3-methylpentanoate + NADP(+)  (intracellular)
   Genes: M013TW_2009
   KEGG R05068

12. (R)-2,3-Dihydroxy-3-methylbutanoate:NADP+ oxidoreductase (isomerizing), EC 1.1.1.86
   H(+) + 3-hydroxy-3-methyl-2-oxobutanoate + NADPH ⇌ NADP(+) + 2,3-dihydroxy-3-methylbutanoate  (intracellular)
   Genes: M013TW_2009
   KEGG R04440

13. 2,3-Dihydroxy-3-methylbutanoate hydro-lyase, EC 4.2.1.9
   2,3-dihydroxy-3-methylbutanoate ⇌ H2O + 3-methyl-2-oxobutanoate  (intracellular)
   Genes: M013TW_2006
   KEGG R01209, R04441

14. acetyl-CoA:3-methyl-2-oxobutanoate C-acetyltransferase (thioester-hydrolysing, carboxymethyl-forming), EC 2.3.3.13, 4.1.3.12
   H2O + acetyl-CoA(4-) + 3-methyl-2-oxobutanoate ⇌ H(+) + CoA + (2S)-2-isopropylmalate(2-)  (intracellular)
   Genes: M013TW_2010
   KEGG R01213

15. L-Valine:pyruvate aminotransferase, EC 2.6.1.66
   3-methyl-2-oxobutanoate + L-alanine zwitterion ⇌ L-valine zwitterion + pyruvate  (intracellular)
   Genes: M013TW_0541
   KEGG R01215

16. pyruvate:2-oxobutanoate acetaldehydetransferase (decarboxylating), EC 2.2.1.6, 4.1.3.18
   H(+) + 2-oxobutanoate + pyruvate ⇌ (S)-2-hydroxy-2-ethyl-3-oxobutanoate + CO(2)  (intracellular)
   Genes: M013TW_2007 or M013TW_2008 or M013TW_2174
   KEGG R08648

17. (S)-2-Aceto-2-hydroxybutanoate:NADP+ oxidoreductase (isomerizing), EC 1.1.1.86, 5.4.99.3
   (S)-2-hydroxy-2-ethyl-3-oxobutanoate ⇌ (R)-3-hydroxy-3-methyl-2-oxopentanoate  (intracellular)
   Genes: M013TW_2009
   KEGG R05069

18. pyruvate:pyruvate acetaldehydetransferase (decarboxylating), EC 2.2.1.6, 4.1.3.18
   H(+) + 2 pyruvate ⇌ CO(2) + 2-acetyllactate  (intracellular)
   Genes: M013TW_2007 or M013TW_2008 or M013TW_2174
   KEGG R00006, R00226

19. 2-Acetolactate methylmutase, EC 1.1.1.86, 5.4.99.3
   3-hydroxy-3-methyl-2-oxobutanoate ⇌ 2-acetyllactate  (intracellular)
   Genes: M013TW_2009
   KEGG R03052, R05071

20. R01652, EC 1.1.1.85
   H(+) + (2S)-2-isopropyl-3-oxosuccinate(2-) ⇌ CO(2) + 4-methyl-2-oxopentanoate  (intracellular)
   Genes: M013TW_2011
   KEGG R01652

21. L-Valine:NAD+ oxidoreductase(deaminating), EC 1.4.1.23, 1.4.1.9
   H(+) + NADH(2-) + NH4(+) + 3-methyl-2-oxobutanoate ⇌ L-valine zwitterion + H2O + NAD(+)  (intracellular)
   Genes: M013TW_0541
   KEGG R01434

22. L-Isoleucine:NAD+ oxidoreductase(deaminating), EC 1.4.1.9
   H2O + L-isoleucine zwitterion + NAD(+) ⇌ H(+) + NADH(2-) + NH4(+) + (S)-3-methyl-2-oxovalerate  (intracellular)
   Genes: M013TW_0541
   KEGG R02196

23. L-threonine ammonia-lyase (2-oxobutanoate-forming), EC 4.3.1.19
   NH4(+) + 2-oxobutanoate ⇌ L-threonine zwitterion  (intracellular)
   Genes: M013TW_1385 or M013TW_2014
   KEGG R00996

24. (R)-2-Methylmalate hydro-lyase, EC 4.2.1.35
   H2O + citraconate(2-) ⇌ D-citramalate(2-)  (intracellular)
   Genes: M013TW_2012 or M013TW_2013
   KEGG R03896

Genes: M013TW_1385, M013TW_2014, M013TW_0541, M013TW_2012, M013TW_2013, M013TW_2011, M013TW_2009, M013TW_2010, M013TW_2006, M013TW_2007, M013TW_2008, M013TW_2174

Subsystem: Valine, leucine and isoleucine biosynthesis